One subsystem of Lactobacillus kalixensis DSM 16043 (Tjmoutinho/Lactobacillus), a genome-scale metabolic model of Lactobacillus kalixensis DSM 16043: 6 reactions and 7 genes.
The model file names no subsystems; reactions are grouped by the subsystem or pathway that their identifiers have in BiGG, VMH, KEGG or MetaCyc, so a group may be only a fragment of its pathway.

1. (S)-2-Methyl-3-oxopropanoyl-CoA:pyruvate carboxyltransferase, EC 2.1.3.1
   Pyruvate + D-methylmalonyl-CoA <-> Oxaloacetate + Propionyl-CoA  (cytosol)
   Genes: 1423763_._3_._peg_._958

2. Malonyl-CoA:pyruvate carboxytransferase, EC 2.1.3.1
   Pyruvate + Malonyl-CoA <-> Acetyl-CoA + Oxaloacetate  (cytosol)
   Genes: 1423763_._3_._peg_._958

3. propanoyl-CoA:phosphate propanoyltransferase, EC 2.3.1.-, 2.3.1.222, 2.3.1.8
   Phosphate + Propionyl-CoA <-> CoA + Propionyl phosphate  (cytosol)
   Genes: 1423763_._3_._peg_._226

4. ATP:propanoate phosphotransferase, EC 2.7.2.1, 2.7.2.15
   ATP + Propionate <-> ADP + Propionyl phosphate  (cytosol)
   Genes: 1423763_._3_._peg_._712

5. 3-oxopropanoate:NADP+ oxidoreductase (CoA-malonylating), EC 1.2.1.-, 1.2.1.18, 1.2.1.75
   NADP + CoA + 3-Oxopropanoate <-> NADPH + H+ + Malonyl-CoA  (cytosol)
   Genes: 1423763_._3_._peg_._926

6. 2-Hydroxybutyrate:NAD+ oxidoreductase, EC 1.1.1.27
   NAD + 2-Hydroxybutyrate <-> NADH + H+ + 2-Oxobutyrate  (cytosol)
   Genes: 1423763_._3_._peg_._1294 or 1423763_._3_._peg_._294 or 1423763_._3_._peg_._794

Subsystem: Propanoate metabolism